Merged_Matrix_Aarash_Sampling (opencobra/cobratoolbox): Reactions with no subsystem (part 157 of 165)
Organism: Escherichia coli str. K-12 substr. MG1655
21493 reactions and 207 genes.

reaction | equation | compartment | EC | gene rule | PMID
tl_term_b3406_4_rib2 | 4 GTP C10H12N5O14P3 + 8 H2O + tl_term_b3406_4_rib_cplx → 4 EF-G.GDP + 4 EF-Tu.GDP + 4 RF1_mono_inact + 4 RF3_mono.GDP_inact + 4 Rrf_mono_inact + 4 b3406 [aa] + b3406_mRNA_2 + 4 GDP C10H12N5O11P2 + 12 H+ + 12 Phosphate + 4 pro1_tRNA + 4 rib_70 | several | - | - | -
tl_term_b3406_4_rib_RF2_1 | 4 RF2_mono + 4 RF3_mono.GDP + 4 Rrf_mono + rib_70_elo2_b3406_4_cplx ⇌ tl_term_b3406_4_rib_cplx2 | several | - | - | -
tl_term_b3406_4_rib_RF2_2 | 4 GTP C10H12N5O14P3 + 8 H2O + tl_term_b3406_4_rib_cplx2 → 4 EF-G.GDP + 4 EF-Tu.GDP + 4 RF2_mono_inact + 4 RF3_mono.GDP_inact + 4 Rrf_mono_inact + 4 b3406 [aa] + b3406_mRNA_2 + 4 GDP C10H12N5O11P2 + 12 H+ + 12 Phosphate + 4 pro1_tRNA + 4 rib_70 | several | - | - | -
tl_term_b3406_9_rib1 | 9 RF1_mono + 9 RF3_mono.GDP + 9 Rrf_mono + rib_70_elo2_b3406_9_cplx ⇌ tl_term_b3406_9_rib_cplx | several | - | - | -
tl_term_b3406_9_rib2 | 9 GTP C10H12N5O14P3 + 18 H2O + tl_term_b3406_9_rib_cplx → 9 EF-G.GDP + 9 EF-Tu.GDP + 9 RF1_mono_inact + 9 RF3_mono.GDP_inact + 9 Rrf_mono_inact + 9 b3406 [aa] + b3406_mRNA_2 + 9 GDP C10H12N5O11P2 + 27 H+ + 27 Phosphate + 9 pro1_tRNA + 9 rib_70 | several | - | - | -
tl_term_b3406_9_rib_RF2_1 | 9 RF2_mono + 9 RF3_mono.GDP + 9 Rrf_mono + rib_70_elo2_b3406_9_cplx ⇌ tl_term_b3406_9_rib_cplx2 | several | - | - | -
tl_term_b3406_9_rib_RF2_2 | 9 GTP C10H12N5O14P3 + 18 H2O + tl_term_b3406_9_rib_cplx2 → 9 EF-G.GDP + 9 EF-Tu.GDP + 9 RF2_mono_inact + 9 RF3_mono.GDP_inact + 9 Rrf_mono_inact + 9 b3406 [aa] + b3406_mRNA_2 + 9 GDP C10H12N5O11P2 + 27 H+ + 27 Phosphate + 9 pro1_tRNA + 9 rib_70 | several | - | - | -
tl_term_b3433_10_rib1 | 10 RF1_mono + 10 RF3_mono.GDP + 10 Rrf_mono + rib_70_elo2_b3433_10_cplx ⇌ tl_term_b3433_10_rib_cplx | several | - | - | -
tl_term_b3433_10_rib2 | 10 GTP C10H12N5O14P3 + 20 H2O + tl_term_b3433_10_rib_cplx → 10 EF-G.GDP + 10 EF-Tu.GDP + 10 RF1_mono_inact + 10 RF3_mono.GDP_inact + 10 Rrf_mono_inact + 10 ala1_tRNA + 10 b3433 [aa] + b3433_mRNA_2 + 10 GDP C10H12N5O11P2 + 30 H+ + 30 Phosphate + 10 rib_70 | several | - | - | -
b3433_CONV2 | b3433_mRNA_2 → b3433_mRNA_1 | several | - | - | -
tl_term_b3433_10_rib_RF2_1 | 10 RF2_mono + 10 RF3_mono.GDP + 10 Rrf_mono + rib_70_elo2_b3433_10_cplx ⇌ tl_term_b3433_10_rib_cplx2 | several | - | - | -
tl_term_b3433_10_rib_RF2_2 | 10 GTP C10H12N5O14P3 + 20 H2O + tl_term_b3433_10_rib_cplx2 → 10 EF-G.GDP + 10 EF-Tu.GDP + 10 RF2_mono_inact + 10 RF3_mono.GDP_inact + 10 Rrf_mono_inact + 10 ala1_tRNA + 10 b3433 [aa] + b3433_mRNA_2 + 10 GDP C10H12N5O11P2 + 30 H+ + 30 Phosphate + 10 rib_70 | several | - | - | -
tl_term_b3433_1_rib1 | RF1_mono + RF3_mono.GDP + Rrf_mono + rib_70_elo2_b3433_1_cplx ⇌ tl_term_b3433_1_rib_cplx | several | - | - | -
tl_term_b3433_1_rib2 | GTP C10H12N5O14P3 + 2 H2O + tl_term_b3433_1_rib_cplx → EF-G.GDP + EF-Tu.GDP + RF1_mono_inact + RF3_mono.GDP_inact + Rrf_mono_inact + ala1_tRNA + b3433 [aa] + b3433_mRNA_2 + GDP C10H12N5O11P2 + 3 H+ + 3 Phosphate + rib_70 | several | - | - | -
tl_term_b3433_1_rib_RF2_1 | RF2_mono + RF3_mono.GDP + Rrf_mono + rib_70_elo2_b3433_1_cplx ⇌ tl_term_b3433_1_rib_cplx2 | several | - | - | -
tl_term_b3433_1_rib_RF2_2 | GTP C10H12N5O14P3 + 2 H2O + tl_term_b3433_1_rib_cplx2 → EF-G.GDP + EF-Tu.GDP + RF2_mono_inact + RF3_mono.GDP_inact + Rrf_mono_inact + ala1_tRNA + b3433 [aa] + b3433_mRNA_2 + GDP C10H12N5O11P2 + 3 H+ + 3 Phosphate + rib_70 | several | - | - | -
tl_term_b3433_21_rib1 | 21 RF1_mono + 21 RF3_mono.GDP + 21 Rrf_mono + rib_70_elo2_b3433_21_cplx ⇌ tl_term_b3433_21_rib_cplx | several | - | - | -
tl_term_b3433_21_rib2 | 21 GTP C10H12N5O14P3 + 42 H2O + tl_term_b3433_21_rib_cplx → 21 EF-G.GDP + 21 EF-Tu.GDP + 21 RF1_mono_inact + 21 RF3_mono.GDP_inact + 21 Rrf_mono_inact + 21 ala1_tRNA + 21 b3433 [aa] + b3433_mRNA_2 + 21 GDP C10H12N5O11P2 + 63 H+ + 63 Phosphate + 21 rib_70 | several | - | - | -
tl_term_b3433_21_rib_RF2_1 | 21 RF2_mono + 21 RF3_mono.GDP + 21 Rrf_mono + rib_70_elo2_b3433_21_cplx ⇌ tl_term_b3433_21_rib_cplx2 | several | - | - | -
tl_term_b3433_21_rib_RF2_2 | 21 GTP C10H12N5O14P3 + 42 H2O + tl_term_b3433_21_rib_cplx2 → 21 EF-G.GDP + 21 EF-Tu.GDP + 21 RF2_mono_inact + 21 RF3_mono.GDP_inact + 21 Rrf_mono_inact + 21 ala1_tRNA + 21 b3433 [aa] + b3433_mRNA_2 + 21 GDP C10H12N5O11P2 + 63 H+ + 63 Phosphate + 21 rib_70 | several | - | - | -
tl_term_b3461_16_rib1 | 16 RF1_mono + 16 RF3_mono.GDP + 16 Rrf_mono + rib_70_elo2_b3461_16_cplx ⇌ tl_term_b3461_16_rib_cplx | several | - | - | -
tl_term_b3461_16_rib2 | 16 GTP C10H12N5O14P3 + 32 H2O + tl_term_b3461_16_rib_cplx → 16 EF-G.GDP + 16 EF-Tu.GDP + 16 RF1_mono_inact + 16 RF3_mono.GDP_inact + 16 Rrf_mono_inact + 16 ala1_tRNA + 16 b3461 [aa] + b3461_mRNA_2 + 16 GDP C10H12N5O11P2 + 48 H+ + 48 Phosphate + 16 rib_70 | several | - | - | -
tl_term_b3461_16_rib_RF2_1 | 16 RF2_mono + 16 RF3_mono.GDP + 16 Rrf_mono + rib_70_elo2_b3461_16_cplx ⇌ tl_term_b3461_16_rib_cplx2 | several | - | - | -
tl_term_b3461_16_rib_RF2_2 | 16 GTP C10H12N5O14P3 + 32 H2O + tl_term_b3461_16_rib_cplx2 → 16 EF-G.GDP + 16 EF-Tu.GDP + 16 RF2_mono_inact + 16 RF3_mono.GDP_inact + 16 Rrf_mono_inact + 16 ala1_tRNA + 16 b3461 [aa] + b3461_mRNA_2 + 16 GDP C10H12N5O11P2 + 48 H+ + 48 Phosphate + 16 rib_70 | several | - | - | -
tl_term_b3461_1_rib1 | RF1_mono + RF3_mono.GDP + Rrf_mono + rib_70_elo2_b3461_1_cplx ⇌ tl_term_b3461_1_rib_cplx | several | - | - | -
tl_term_b3461_1_rib2 | GTP C10H12N5O14P3 + 2 H2O + tl_term_b3461_1_rib_cplx → EF-G.GDP + EF-Tu.GDP + RF1_mono_inact + RF3_mono.GDP_inact + Rrf_mono_inact + ala1_tRNA + b3461 [aa] + b3461_mRNA_2 + GDP C10H12N5O11P2 + 3 H+ + 3 Phosphate + rib_70 | several | - | - | -
tl_term_b3461_1_rib_RF2_1 | RF2_mono + RF3_mono.GDP + Rrf_mono + rib_70_elo2_b3461_1_cplx ⇌ tl_term_b3461_1_rib_cplx2 | several | - | - | -
tl_term_b3461_1_rib_RF2_2 | GTP C10H12N5O14P3 + 2 H2O + tl_term_b3461_1_rib_cplx2 → EF-G.GDP + EF-Tu.GDP + RF2_mono_inact + RF3_mono.GDP_inact + Rrf_mono_inact + ala1_tRNA + b3461 [aa] + b3461_mRNA_2 + GDP C10H12N5O11P2 + 3 H+ + 3 Phosphate + rib_70 | several | - | - | -
tl_term_b3461_8_rib1 | 8 RF1_mono + 8 RF3_mono.GDP + 8 Rrf_mono + rib_70_elo2_b3461_8_cplx ⇌ tl_term_b3461_8_rib_cplx | several | - | - | -
tl_term_b3461_8_rib2 | 8 GTP C10H12N5O14P3 + 16 H2O + tl_term_b3461_8_rib_cplx → 8 EF-G.GDP + 8 EF-Tu.GDP + 8 RF1_mono_inact + 8 RF3_mono.GDP_inact + 8 Rrf_mono_inact + 8 ala1_tRNA + 8 b3461 [aa] + b3461_mRNA_2 + 8 GDP C10H12N5O11P2 + 24 H+ + 24 Phosphate + 8 rib_70 | several | - | - | -
tl_term_b3461_8_rib_RF2_1 | 8 RF2_mono + 8 RF3_mono.GDP + 8 Rrf_mono + rib_70_elo2_b3461_8_cplx ⇌ tl_term_b3461_8_rib_cplx2 | several | - | - | -
tl_term_b3461_8_rib_RF2_2 | 8 GTP C10H12N5O14P3 + 16 H2O + tl_term_b3461_8_rib_cplx2 → 8 EF-G.GDP + 8 EF-Tu.GDP + 8 RF2_mono_inact + 8 RF3_mono.GDP_inact + 8 Rrf_mono_inact + 8 ala1_tRNA + 8 b3461 [aa] + b3461_mRNA_2 + 8 GDP C10H12N5O11P2 + 24 H+ + 24 Phosphate + 8 rib_70 | several | - | - | -
tl_term_b3470_1_rib1 | RF1_mono + RF3_mono.GDP + Rrf_mono + rib_70_elo2_b3470_1_cplx ⇌ tl_term_b3470_1_rib_cplx | several | - | - | -
tl_term_b3470_1_rib2 | GTP C10H12N5O14P3 + 2 H2O + tl_term_b3470_1_rib_cplx → EF-G.GDP + EF-Tu.GDP + RF1_mono_inact + RF3_mono.GDP_inact + Rrf_mono_inact + b3470 [aa] + b3470_mRNA_2 + GDP C10H12N5O11P2 + gly1_tRNA + 3 H+ + 3 Phosphate + rib_70 | several | - | - | -
tl_term_b3470_2_rib1 | 2 RF1_mono + 2 RF3_mono.GDP + 2 Rrf_mono + rib_70_elo2_b3470_2_cplx ⇌ tl_term_b3470_2_rib_cplx | several | - | - | -
tl_term_b3470_2_rib2 | 2 GTP C10H12N5O14P3 + 4 H2O + tl_term_b3470_2_rib_cplx → 2 EF-G.GDP + 2 EF-Tu.GDP + 2 RF1_mono_inact + 2 RF3_mono.GDP_inact + 2 Rrf_mono_inact + 2 b3470 [aa] + b3470_mRNA_2 + 2 GDP C10H12N5O11P2 + 2 gly1_tRNA + 6 H+ + 6 Phosphate + 2 rib_70 | several | - | - | -
tl_term_b3470_4_rib1 | 4 RF1_mono + 4 RF3_mono.GDP + 4 Rrf_mono + rib_70_elo2_b3470_4_cplx ⇌ tl_term_b3470_4_rib_cplx | several | - | - | -
tl_term_b3470_4_rib2 | 4 GTP C10H12N5O14P3 + 8 H2O + tl_term_b3470_4_rib_cplx → 4 EF-G.GDP + 4 EF-Tu.GDP + 4 RF1_mono_inact + 4 RF3_mono.GDP_inact + 4 Rrf_mono_inact + 4 b3470 [aa] + b3470_mRNA_2 + 4 GDP C10H12N5O11P2 + 4 gly1_tRNA + 12 H+ + 12 Phosphate + 4 rib_70 | several | - | - | -
tl_term_b3528_12_rib1 | 12 RF1_mono + 12 RF3_mono.GDP + 12 Rrf_mono + rib_70_elo2_b3528_12_cplx ⇌ tl_term_b3528_12_rib_cplx | several | - | - | -
tl_term_b3528_12_rib2 | 12 GTP C10H12N5O14P3 + 24 H2O + tl_term_b3528_12_rib_cplx → 12 EF-G.GDP + 12 EF-Tu.GDP + 12 RF1_mono_inact + 12 RF3_mono.GDP_inact + 12 Rrf_mono_inact + 12 b3528 [aa] + b3528_mRNA_2 + 12 GDP C10H12N5O11P2 + 36 H+ + 36 Phosphate + 12 rib_70 + 12 ser2_tRNA | several | - | - | -
b3528_CONV2 | b3528_mRNA_2 → b3528_mRNA_1 | several | - | - | -
tl_term_b3528_12_rib_RF2_1 | 12 RF2_mono + 12 RF3_mono.GDP + 12 Rrf_mono + rib_70_elo2_b3528_12_cplx ⇌ tl_term_b3528_12_rib_cplx2 | several | - | - | -
tl_term_b3528_12_rib_RF2_2 | 12 GTP C10H12N5O14P3 + 24 H2O + tl_term_b3528_12_rib_cplx2 → 12 EF-G.GDP + 12 EF-Tu.GDP + 12 RF2_mono_inact + 12 RF3_mono.GDP_inact + 12 Rrf_mono_inact + 12 b3528 [aa] + b3528_mRNA_2 + 12 GDP C10H12N5O11P2 + 36 H+ + 36 Phosphate + 12 rib_70 + 12 ser2_tRNA | several | - | - | -
tl_term_b3528_1_rib1 | RF1_mono + RF3_mono.GDP + Rrf_mono + rib_70_elo2_b3528_1_cplx ⇌ tl_term_b3528_1_rib_cplx | several | - | - | -
tl_term_b3528_1_rib2 | GTP C10H12N5O14P3 + 2 H2O + tl_term_b3528_1_rib_cplx → EF-G.GDP + EF-Tu.GDP + RF1_mono_inact + RF3_mono.GDP_inact + Rrf_mono_inact + b3528 [aa] + b3528_mRNA_2 + GDP C10H12N5O11P2 + 3 H+ + 3 Phosphate + rib_70 + ser2_tRNA | several | - | - | -
tl_term_b3528_1_rib_RF2_1 | RF2_mono + RF3_mono.GDP + Rrf_mono + rib_70_elo2_b3528_1_cplx ⇌ tl_term_b3528_1_rib_cplx2 | several | - | - | -
tl_term_b3528_1_rib_RF2_2 | GTP C10H12N5O14P3 + 2 H2O + tl_term_b3528_1_rib_cplx2 → EF-G.GDP + EF-Tu.GDP + RF2_mono_inact + RF3_mono.GDP_inact + Rrf_mono_inact + b3528 [aa] + b3528_mRNA_2 + GDP C10H12N5O11P2 + 3 H+ + 3 Phosphate + rib_70 + ser2_tRNA | several | - | - | -
tl_term_b3528_25_rib1 | 25 RF1_mono + 25 RF3_mono.GDP + 25 Rrf_mono + rib_70_elo2_b3528_25_cplx ⇌ tl_term_b3528_25_rib_cplx | several | - | - | -
tl_term_b3528_25_rib2 | 25 GTP C10H12N5O14P3 + 50 H2O + tl_term_b3528_25_rib_cplx → 25 EF-G.GDP + 25 EF-Tu.GDP + 25 RF1_mono_inact + 25 RF3_mono.GDP_inact + 25 Rrf_mono_inact + 25 b3528 [aa] + b3528_mRNA_2 + 25 GDP C10H12N5O11P2 + 75 H+ + 75 Phosphate + 25 rib_70 + 25 ser2_tRNA | several | - | - | -
tl_term_b3528_25_rib_RF2_1 | 25 RF2_mono + 25 RF3_mono.GDP + 25 Rrf_mono + rib_70_elo2_b3528_25_cplx ⇌ tl_term_b3528_25_rib_cplx2 | several | - | - | -
tl_term_b3528_25_rib_RF2_2 | 25 GTP C10H12N5O14P3 + 50 H2O + tl_term_b3528_25_rib_cplx2 → 25 EF-G.GDP + 25 EF-Tu.GDP + 25 RF2_mono_inact + 25 RF3_mono.GDP_inact + 25 Rrf_mono_inact + 25 b3528 [aa] + b3528_mRNA_2 + 25 GDP C10H12N5O11P2 + 75 H+ + 75 Phosphate + 25 rib_70 + 25 ser2_tRNA | several | - | - | -
tl_term_b3559_1_rib1 | RF1_mono + RF3_mono.GDP + Rrf_mono + rib_70_elo2_b3559_1_cplx ⇌ tl_term_b3559_1_rib_cplx | several | - | - | -
tl_term_b3559_1_rib2 | GTP C10H12N5O14P3 + 2 H2O + tl_term_b3559_1_rib_cplx → EF-G.GDP + EF-Tu.GDP + RF1_mono_inact + RF3_mono.GDP_inact + Rrf_mono_inact + b3559 [aa] + b3559_mRNA_2 + GDP C10H12N5O11P2 + gln2_tRNA + 3 H+ + 3 Phosphate + rib_70 | several | - | - | -
tl_term_b3559_1_rib_RF2_1 | RF2_mono + RF3_mono.GDP + Rrf_mono + rib_70_elo2_b3559_1_cplx ⇌ tl_term_b3559_1_rib_cplx2 | several | - | - | -
tl_term_b3559_1_rib_RF2_2 | GTP C10H12N5O14P3 + 2 H2O + tl_term_b3559_1_rib_cplx2 → EF-G.GDP + EF-Tu.GDP + RF2_mono_inact + RF3_mono.GDP_inact + Rrf_mono_inact + b3559 [aa] + b3559_mRNA_2 + GDP C10H12N5O11P2 + gln2_tRNA + 3 H+ + 3 Phosphate + rib_70 | several | - | - | -
tl_term_b3559_20_rib1 | 20 RF1_mono + 20 RF3_mono.GDP + 20 Rrf_mono + rib_70_elo2_b3559_20_cplx ⇌ tl_term_b3559_20_rib_cplx | several | - | - | -
tl_term_b3559_20_rib2 | 20 GTP C10H12N5O14P3 + 40 H2O + tl_term_b3559_20_rib_cplx → 20 EF-G.GDP + 20 EF-Tu.GDP + 20 RF1_mono_inact + 20 RF3_mono.GDP_inact + 20 Rrf_mono_inact + 20 b3559 [aa] + b3559_mRNA_2 + 20 GDP C10H12N5O11P2 + 20 gln2_tRNA + 60 H+ + 60 Phosphate + 20 rib_70 | several | - | - | -
tl_term_b3559_20_rib_RF2_1 | 20 RF2_mono + 20 RF3_mono.GDP + 20 Rrf_mono + rib_70_elo2_b3559_20_cplx ⇌ tl_term_b3559_20_rib_cplx2 | several | - | - | -
tl_term_b3559_20_rib_RF2_2 | 20 GTP C10H12N5O14P3 + 40 H2O + tl_term_b3559_20_rib_cplx2 → 20 EF-G.GDP + 20 EF-Tu.GDP + 20 RF2_mono_inact + 20 RF3_mono.GDP_inact + 20 Rrf_mono_inact + 20 b3559 [aa] + b3559_mRNA_2 + 20 GDP C10H12N5O11P2 + 20 gln2_tRNA + 60 H+ + 60 Phosphate + 20 rib_70 | several | - | - | -
tl_term_b3559_40_rib1 | 40 RF1_mono + 40 RF3_mono.GDP + 40 Rrf_mono + rib_70_elo2_b3559_40_cplx ⇌ tl_term_b3559_40_rib_cplx | several | - | - | -
tl_term_b3559_40_rib2 | 40 GTP C10H12N5O14P3 + 80 H2O + tl_term_b3559_40_rib_cplx → 40 EF-G.GDP + 40 EF-Tu.GDP + 40 RF1_mono_inact + 40 RF3_mono.GDP_inact + 40 Rrf_mono_inact + 40 b3559 [aa] + b3559_mRNA_2 + 40 GDP C10H12N5O11P2 + 40 gln2_tRNA + 120 H+ + 120 Phosphate + 40 rib_70 | several | - | - | -
tl_term_b3559_40_rib_RF2_1 | 40 RF2_mono + 40 RF3_mono.GDP + 40 Rrf_mono + rib_70_elo2_b3559_40_cplx ⇌ tl_term_b3559_40_rib_cplx2 | several | - | - | -
tl_term_b3559_40_rib_RF2_2 | 40 GTP C10H12N5O14P3 + 80 H2O + tl_term_b3559_40_rib_cplx2 → 40 EF-G.GDP + 40 EF-Tu.GDP + 40 RF2_mono_inact + 40 RF3_mono.GDP_inact + 40 Rrf_mono_inact + 40 b3559 [aa] + b3559_mRNA_2 + 40 GDP C10H12N5O11P2 + 40 gln2_tRNA + 120 H+ + 120 Phosphate + 40 rib_70 | several | - | - | -
tl_term_b3560_17_rib1 | 17 RF1_mono + 17 RF3_mono.GDP + 17 Rrf_mono + rib_70_elo2_b3560_17_cplx ⇌ tl_term_b3560_17_rib_cplx | several | - | - | -
tl_term_b3560_17_rib2 | 17 GTP C10H12N5O14P3 + 34 H2O + tl_term_b3560_17_rib_cplx → 17 EF-G.GDP + 17 EF-Tu.GDP + 17 RF1_mono_inact + 17 RF3_mono.GDP_inact + 17 Rrf_mono_inact + 17 b3560 [aa] + b3560_mRNA_2 + 17 GDP C10H12N5O11P2 + 51 H+ + 17 lys1_tRNA + 51 Phosphate + 17 rib_70 | several | - | - | -
tl_term_b3560_17_rib_RF2_1 | 17 RF2_mono + 17 RF3_mono.GDP + 17 Rrf_mono + rib_70_elo2_b3560_17_cplx ⇌ tl_term_b3560_17_rib_cplx2 | several | - | - | -
tl_term_b3560_17_rib_RF2_2 | 17 GTP C10H12N5O14P3 + 34 H2O + tl_term_b3560_17_rib_cplx2 → 17 EF-G.GDP + 17 EF-Tu.GDP + 17 RF2_mono_inact + 17 RF3_mono.GDP_inact + 17 Rrf_mono_inact + 17 b3560 [aa] + b3560_mRNA_2 + 17 GDP C10H12N5O11P2 + 51 H+ + 17 lys1_tRNA + 51 Phosphate + 17 rib_70 | several | - | - | -
tl_term_b3560_1_rib1 | RF1_mono + RF3_mono.GDP + Rrf_mono + rib_70_elo2_b3560_1_cplx ⇌ tl_term_b3560_1_rib_cplx | several | - | - | -
tl_term_b3560_1_rib2 | GTP C10H12N5O14P3 + 2 H2O + tl_term_b3560_1_rib_cplx → EF-G.GDP + EF-Tu.GDP + RF1_mono_inact + RF3_mono.GDP_inact + Rrf_mono_inact + b3560 [aa] + b3560_mRNA_2 + GDP C10H12N5O11P2 + 3 H+ + lys1_tRNA + 3 Phosphate + rib_70 | several | - | - | -
tl_term_b3560_1_rib_RF2_1 | RF2_mono + RF3_mono.GDP + Rrf_mono + rib_70_elo2_b3560_1_cplx ⇌ tl_term_b3560_1_rib_cplx2 | several | - | - | -
tl_term_b3560_1_rib_RF2_2 | GTP C10H12N5O14P3 + 2 H2O + tl_term_b3560_1_rib_cplx2 → EF-G.GDP + EF-Tu.GDP + RF2_mono_inact + RF3_mono.GDP_inact + Rrf_mono_inact + b3560 [aa] + b3560_mRNA_2 + GDP C10H12N5O11P2 + 3 H+ + lys1_tRNA + 3 Phosphate + rib_70 | several | - | - | -
tl_term_b3560_8_rib1 | 8 RF1_mono + 8 RF3_mono.GDP + 8 Rrf_mono + rib_70_elo2_b3560_8_cplx ⇌ tl_term_b3560_8_rib_cplx | several | - | - | -
tl_term_b3560_8_rib2 | 8 GTP C10H12N5O14P3 + 16 H2O + tl_term_b3560_8_rib_cplx → 8 EF-G.GDP + 8 EF-Tu.GDP + 8 RF1_mono_inact + 8 RF3_mono.GDP_inact + 8 Rrf_mono_inact + 8 b3560 [aa] + b3560_mRNA_2 + 8 GDP C10H12N5O11P2 + 24 H+ + 8 lys1_tRNA + 24 Phosphate + 8 rib_70 | several | - | - | -
tl_term_b3560_8_rib_RF2_1 | 8 RF2_mono + 8 RF3_mono.GDP + 8 Rrf_mono + rib_70_elo2_b3560_8_cplx ⇌ tl_term_b3560_8_rib_cplx2 | several | - | - | -
tl_term_b3560_8_rib_RF2_2 | 8 GTP C10H12N5O14P3 + 16 H2O + tl_term_b3560_8_rib_cplx2 → 8 EF-G.GDP + 8 EF-Tu.GDP + 8 RF2_mono_inact + 8 RF3_mono.GDP_inact + 8 Rrf_mono_inact + 8 b3560 [aa] + b3560_mRNA_2 + 8 GDP C10H12N5O11P2 + 24 H+ + 8 lys1_tRNA + 24 Phosphate + 8 rib_70 | several | - | - | -
tl_term_b3590_18_rib1 | 18 RF1_mono + 18 RF3_mono.GDP + 18 Rrf_mono + rib_70_elo2_b3590_18_cplx ⇌ tl_term_b3590_18_rib_cplx | several | - | - | -
tl_term_b3590_18_rib2 | 18 GTP C10H12N5O14P3 + 36 H2O + tl_term_b3590_18_rib_cplx → 18 EF-G.GDP + 18 EF-Tu.GDP + 18 RF1_mono_inact + 18 RF3_mono.GDP_inact + 18 Rrf_mono_inact + 18 b3590 [aa] + b3590_mRNA_2 + 18 GDP C10H12N5O11P2 + 54 H+ + 18 lys1_tRNA + 54 Phosphate + 18 rib_70 | several | - | - | -
tl_term_b3590_18_rib_RF2_1 | 18 RF2_mono + 18 RF3_mono.GDP + 18 Rrf_mono + rib_70_elo2_b3590_18_cplx ⇌ tl_term_b3590_18_rib_cplx2 | several | - | - | -
tl_term_b3590_18_rib_RF2_2 | 18 GTP C10H12N5O14P3 + 36 H2O + tl_term_b3590_18_rib_cplx2 → 18 EF-G.GDP + 18 EF-Tu.GDP + 18 RF2_mono_inact + 18 RF3_mono.GDP_inact + 18 Rrf_mono_inact + 18 b3590 [aa] + b3590_mRNA_2 + 18 GDP C10H12N5O11P2 + 54 H+ + 18 lys1_tRNA + 54 Phosphate + 18 rib_70 | several | - | - | -
tl_term_b3590_1_rib1 | RF1_mono + RF3_mono.GDP + Rrf_mono + rib_70_elo2_b3590_1_cplx ⇌ tl_term_b3590_1_rib_cplx | several | - | - | -
tl_term_b3590_1_rib2 | GTP C10H12N5O14P3 + 2 H2O + tl_term_b3590_1_rib_cplx → EF-G.GDP + EF-Tu.GDP + RF1_mono_inact + RF3_mono.GDP_inact + Rrf_mono_inact + b3590 [aa] + b3590_mRNA_2 + GDP C10H12N5O11P2 + 3 H+ + lys1_tRNA + 3 Phosphate + rib_70 | several | - | - | -
tl_term_b3590_1_rib_RF2_1 | RF2_mono + RF3_mono.GDP + Rrf_mono + rib_70_elo2_b3590_1_cplx ⇌ tl_term_b3590_1_rib_cplx2 | several | - | - | -
tl_term_b3590_1_rib_RF2_2 | GTP C10H12N5O14P3 + 2 H2O + tl_term_b3590_1_rib_cplx2 → EF-G.GDP + EF-Tu.GDP + RF2_mono_inact + RF3_mono.GDP_inact + Rrf_mono_inact + b3590 [aa] + b3590_mRNA_2 + GDP C10H12N5O11P2 + 3 H+ + lys1_tRNA + 3 Phosphate + rib_70 | several | - | - | -
tl_term_b3590_36_rib1 | 36 RF1_mono + 36 RF3_mono.GDP + 36 Rrf_mono + rib_70_elo2_b3590_36_cplx ⇌ tl_term_b3590_36_rib_cplx | several | - | - | -
tl_term_b3590_36_rib2 | 36 GTP C10H12N5O14P3 + 72 H2O + tl_term_b3590_36_rib_cplx → 36 EF-G.GDP + 36 EF-Tu.GDP + 36 RF1_mono_inact + 36 RF3_mono.GDP_inact + 36 Rrf_mono_inact + 36 b3590 [aa] + b3590_mRNA_2 + 36 GDP C10H12N5O11P2 + 108 H+ + 36 lys1_tRNA + 108 Phosphate + 36 rib_70 | several | - | - | -
tl_term_b3590_36_rib_RF2_1 | 36 RF2_mono + 36 RF3_mono.GDP + 36 Rrf_mono + rib_70_elo2_b3590_36_cplx ⇌ tl_term_b3590_36_rib_cplx2 | several | - | - | -
tl_term_b3590_36_rib_RF2_2 | 36 GTP C10H12N5O14P3 + 72 H2O + tl_term_b3590_36_rib_cplx2 → 36 EF-G.GDP + 36 EF-Tu.GDP + 36 RF2_mono_inact + 36 RF3_mono.GDP_inact + 36 Rrf_mono_inact + 36 b3590 [aa] + b3590_mRNA_2 + 36 GDP C10H12N5O11P2 + 108 H+ + 36 lys1_tRNA + 108 Phosphate + 36 rib_70 | several | - | - | -
tl_term_b3591_13_rib1 | 13 RF1_mono + 13 RF3_mono.GDP + 13 Rrf_mono + rib_70_elo2_b3591_13_cplx ⇌ tl_term_b3591_13_rib_cplx | several | - | - | -
tl_term_b3591_13_rib2 | 13 GTP C10H12N5O14P3 + 26 H2O + tl_term_b3591_13_rib_cplx → 13 EF-G.GDP + 13 EF-Tu.GDP + 13 RF1_mono_inact + 13 RF3_mono.GDP_inact + 13 Rrf_mono_inact + 13 b3591 [aa] + b3591_mRNA_2 + 13 GDP C10H12N5O11P2 + 39 H+ + 13 lys1_tRNA + 39 Phosphate + 13 rib_70 | several | - | - | -
tl_term_b3591_1_rib1 | RF1_mono + RF3_mono.GDP + Rrf_mono + rib_70_elo2_b3591_1_cplx ⇌ tl_term_b3591_1_rib_cplx | several | - | - | -
tl_term_b3591_1_rib2 | GTP C10H12N5O14P3 + 2 H2O + tl_term_b3591_1_rib_cplx → EF-G.GDP + EF-Tu.GDP + RF1_mono_inact + RF3_mono.GDP_inact + Rrf_mono_inact + b3591 [aa] + b3591_mRNA_2 + GDP C10H12N5O11P2 + 3 H+ + lys1_tRNA + 3 Phosphate + rib_70 | several | - | - | -
tl_term_b3591_27_rib1 | 27 RF1_mono + 27 RF3_mono.GDP + 27 Rrf_mono + rib_70_elo2_b3591_27_cplx ⇌ tl_term_b3591_27_rib_cplx | several | - | - | -
tl_term_b3591_27_rib2 | 27 GTP C10H12N5O14P3 + 54 H2O + tl_term_b3591_27_rib_cplx → 27 EF-G.GDP + 27 EF-Tu.GDP + 27 RF1_mono_inact + 27 RF3_mono.GDP_inact + 27 Rrf_mono_inact + 27 b3591 [aa] + b3591_mRNA_2 + 27 GDP C10H12N5O11P2 + 81 H+ + 27 lys1_tRNA + 81 Phosphate + 27 rib_70 | several | - | - | -
tl_term_b3603_16_rib1 | 16 RF1_mono + 16 RF3_mono.GDP + 16 Rrf_mono + rib_70_elo2_b3603_16_cplx ⇌ tl_term_b3603_16_rib_cplx | several | - | - | -
tl_term_b3603_16_rib2 | 16 GTP C10H12N5O14P3 + 32 H2O + tl_term_b3603_16_rib_cplx → 16 EF-G.GDP + 16 EF-Tu.GDP + 16 RF1_mono_inact + 16 RF3_mono.GDP_inact + 16 Rrf_mono_inact + 16 b3603 [aa] + b3603_mRNA_2 + 16 GDP C10H12N5O11P2 + 48 H+ + 48 Phosphate + 16 pro2_tRNA + 16 rib_70 | several | - | - | -
b3603_CONV2 | b3603_mRNA_2 → b3603_mRNA_1 | several | - | - | -
tl_term_b3603_16_rib_RF2_1 | 16 RF2_mono + 16 RF3_mono.GDP + 16 Rrf_mono + rib_70_elo2_b3603_16_cplx ⇌ tl_term_b3603_16_rib_cplx2 | several | - | - | -
tl_term_b3603_16_rib_RF2_2 | 16 GTP C10H12N5O14P3 + 32 H2O + tl_term_b3603_16_rib_cplx2 → 16 EF-G.GDP + 16 EF-Tu.GDP + 16 RF2_mono_inact + 16 RF3_mono.GDP_inact + 16 Rrf_mono_inact + 16 b3603 [aa] + b3603_mRNA_2 + 16 GDP C10H12N5O11P2 + 48 H+ + 48 Phosphate + 16 pro2_tRNA + 16 rib_70 | several | - | - | -
tl_term_b3603_1_rib1 | RF1_mono + RF3_mono.GDP + Rrf_mono + rib_70_elo2_b3603_1_cplx ⇌ tl_term_b3603_1_rib_cplx | several | - | - | -
tl_term_b3603_1_rib2 | GTP C10H12N5O14P3 + 2 H2O + tl_term_b3603_1_rib_cplx → EF-G.GDP + EF-Tu.GDP + RF1_mono_inact + RF3_mono.GDP_inact + Rrf_mono_inact + b3603 [aa] + b3603_mRNA_2 + GDP C10H12N5O11P2 + 3 H+ + 3 Phosphate + pro2_tRNA + rib_70 | several | - | - | -
tl_term_b3603_1_rib_RF2_1 | RF2_mono + RF3_mono.GDP + Rrf_mono + rib_70_elo2_b3603_1_cplx ⇌ tl_term_b3603_1_rib_cplx2 | several | - | - | -
tl_term_b3603_1_rib_RF2_2 | GTP C10H12N5O14P3 + 2 H2O + tl_term_b3603_1_rib_cplx2 → EF-G.GDP + EF-Tu.GDP + RF2_mono_inact + RF3_mono.GDP_inact + Rrf_mono_inact + b3603 [aa] + b3603_mRNA_2 + GDP C10H12N5O11P2 + 3 H+ + 3 Phosphate + pro2_tRNA + rib_70 | several | - | - | -
tl_term_b3603_32_rib1 | 32 RF1_mono + 32 RF3_mono.GDP + 32 Rrf_mono + rib_70_elo2_b3603_32_cplx ⇌ tl_term_b3603_32_rib_cplx | several | - | - | -
tl_term_b3603_32_rib2 | 32 GTP C10H12N5O14P3 + 64 H2O + tl_term_b3603_32_rib_cplx → 32 EF-G.GDP + 32 EF-Tu.GDP + 32 RF1_mono_inact + 32 RF3_mono.GDP_inact + 32 Rrf_mono_inact + 32 b3603 [aa] + b3603_mRNA_2 + 32 GDP C10H12N5O11P2 + 96 H+ + 96 Phosphate + 32 pro2_tRNA + 32 rib_70 | several | - | - | -
tl_term_b3603_32_rib_RF2_1 | 32 RF2_mono + 32 RF3_mono.GDP + 32 Rrf_mono + rib_70_elo2_b3603_32_cplx ⇌ tl_term_b3603_32_rib_cplx2 | several | - | - | -
tl_term_b3603_32_rib_RF2_2 | 32 GTP C10H12N5O14P3 + 64 H2O + tl_term_b3603_32_rib_cplx2 → 32 EF-G.GDP + 32 EF-Tu.GDP + 32 RF2_mono_inact + 32 RF3_mono.GDP_inact + 32 Rrf_mono_inact + 32 b3603 [aa] + b3603_mRNA_2 + 32 GDP C10H12N5O11P2 + 96 H+ + 96 Phosphate + 32 pro2_tRNA + 32 rib_70 | several | - | - | -
tl_term_b3604_15_rib1 | 15 RF1_mono + 15 RF3_mono.GDP + 15 Rrf_mono + rib_70_elo2_b3604_15_cplx ⇌ tl_term_b3604_15_rib_cplx | several | - | - | -
tl_term_b3604_15_rib2 | 15 GTP C10H12N5O14P3 + 30 H2O + tl_term_b3604_15_rib_cplx → 15 EF-G.GDP + 15 EF-Tu.GDP + 15 RF1_mono_inact + 15 RF3_mono.GDP_inact + 15 Rrf_mono_inact + 15 ala1_tRNA + 15 b3604 [aa] + b3604_mRNA_2 + 15 GDP C10H12N5O11P2 + 45 H+ + 45 Phosphate + 15 rib_70 | several | - | - | -
b3604_CONV2 | b3604_mRNA_2 → b3604_mRNA_1 | several | - | - | -
tl_term_b3604_1_rib1 | RF1_mono + RF3_mono.GDP + Rrf_mono + rib_70_elo2_b3604_1_cplx ⇌ tl_term_b3604_1_rib_cplx | several | - | - | -
tl_term_b3604_1_rib2 | GTP C10H12N5O14P3 + 2 H2O + tl_term_b3604_1_rib_cplx → EF-G.GDP + EF-Tu.GDP + RF1_mono_inact + RF3_mono.GDP_inact + Rrf_mono_inact + ala1_tRNA + b3604 [aa] + b3604_mRNA_2 + GDP C10H12N5O11P2 + 3 H+ + 3 Phosphate + rib_70 | several | - | - | -
tl_term_b3604_7_rib1 | 7 RF1_mono + 7 RF3_mono.GDP + 7 Rrf_mono + rib_70_elo2_b3604_7_cplx ⇌ tl_term_b3604_7_rib_cplx | several | - | - | -
tl_term_b3604_7_rib2 | 7 GTP C10H12N5O14P3 + 14 H2O + tl_term_b3604_7_rib_cplx → 7 EF-G.GDP + 7 EF-Tu.GDP + 7 RF1_mono_inact + 7 RF3_mono.GDP_inact + 7 Rrf_mono_inact + 7 ala1_tRNA + 7 b3604 [aa] + b3604_mRNA_2 + 7 GDP C10H12N5O11P2 + 21 H+ + 21 Phosphate + 7 rib_70 | several | - | - | -
tl_term_b3605_11_rib1 | 11 RF2_mono + 11 RF3_mono.GDP + 11 Rrf_mono + rib_70_elo2_b3605_11_cplx ⇌ tl_term_b3605_11_rib_cplx | several | - | - | -
tl_term_b3605_11_rib2 | 11 GTP C10H12N5O14P3 + 22 H2O + tl_term_b3605_11_rib_cplx → 11 EF-G.GDP + 11 EF-Tu.GDP + 11 RF2_mono_inact + 11 RF3_mono.GDP_inact + 11 Rrf_mono_inact + 11 ala1_tRNA + 11 b3605 [aa] + b3605_mRNA_2 + 11 GDP C10H12N5O11P2 + 33 H+ + 33 Phosphate + 11 rib_70 | several | - | - | -
b3605_CONV2 | b3605_mRNA_2 → b3605_mRNA_1 | several | - | - | -
tl_term_b3605_1_rib1 | RF2_mono + RF3_mono.GDP + Rrf_mono + rib_70_elo2_b3605_1_cplx ⇌ tl_term_b3605_1_rib_cplx | several | - | - | -
tl_term_b3605_1_rib2 | GTP C10H12N5O14P3 + 2 H2O + tl_term_b3605_1_rib_cplx → EF-G.GDP + EF-Tu.GDP + RF2_mono_inact + RF3_mono.GDP_inact + Rrf_mono_inact + ala1_tRNA + b3605 [aa] + b3605_mRNA_2 + GDP C10H12N5O11P2 + 3 H+ + 3 Phosphate + rib_70 | several | - | - | -
tl_term_b3605_23_rib1 | 23 RF2_mono + 23 RF3_mono.GDP + 23 Rrf_mono + rib_70_elo2_b3605_23_cplx ⇌ tl_term_b3605_23_rib_cplx | several | - | - | -
tl_term_b3605_23_rib2 | 23 GTP C10H12N5O14P3 + 46 H2O + tl_term_b3605_23_rib_cplx → 23 EF-G.GDP + 23 EF-Tu.GDP + 23 RF2_mono_inact + 23 RF3_mono.GDP_inact + 23 Rrf_mono_inact + 23 ala1_tRNA + 23 b3605 [aa] + b3605_mRNA_2 + 23 GDP C10H12N5O11P2 + 69 H+ + 69 Phosphate + 23 rib_70 | several | - | - | -
tl_term_b3607_16_rib1 | 16 RF1_mono + 16 RF3_mono.GDP + 16 Rrf_mono + rib_70_elo2_b3607_16_cplx ⇌ tl_term_b3607_16_rib_cplx | several | - | - | -
tl_term_b3607_16_rib2 | 16 GTP C10H12N5O14P3 + 32 H2O + tl_term_b3607_16_rib_cplx → 16 EF-G.GDP + 16 EF-Tu.GDP + 16 RF1_mono_inact + 16 RF3_mono.GDP_inact + 16 Rrf_mono_inact + 16 b3607 [aa] + b3607_mRNA_2 + 16 GDP C10H12N5O11P2 + 48 H+ + 16 ile1_tRNA + 48 Phosphate + 16 rib_70 | several | - | - | -
b3607_CONV2 | b3607_mRNA_2 → b3607_mRNA_1 | several | - | - | -
tl_term_b3607_16_rib_RF2_1 | 16 RF2_mono + 16 RF3_mono.GDP + 16 Rrf_mono + rib_70_elo2_b3607_16_cplx ⇌ tl_term_b3607_16_rib_cplx2 | several | - | - | -
tl_term_b3607_16_rib_RF2_2 | 16 GTP C10H12N5O14P3 + 32 H2O + tl_term_b3607_16_rib_cplx2 → 16 EF-G.GDP + 16 EF-Tu.GDP + 16 RF2_mono_inact + 16 RF3_mono.GDP_inact + 16 Rrf_mono_inact + 16 b3607 [aa] + b3607_mRNA_2 + 16 GDP C10H12N5O11P2 + 48 H+ + 16 ile1_tRNA + 48 Phosphate + 16 rib_70 | several | - | - | -
tl_term_b3607_1_rib1 | RF1_mono + RF3_mono.GDP + Rrf_mono + rib_70_elo2_b3607_1_cplx ⇌ tl_term_b3607_1_rib_cplx | several | - | - | -
tl_term_b3607_1_rib2 | GTP C10H12N5O14P3 + 2 H2O + tl_term_b3607_1_rib_cplx → EF-G.GDP + EF-Tu.GDP + RF1_mono_inact + RF3_mono.GDP_inact + Rrf_mono_inact + b3607 [aa] + b3607_mRNA_2 + GDP C10H12N5O11P2 + 3 H+ + ile1_tRNA + 3 Phosphate + rib_70 | several | - | - | -
tl_term_b3607_1_rib_RF2_1 | RF2_mono + RF3_mono.GDP + Rrf_mono + rib_70_elo2_b3607_1_cplx ⇌ tl_term_b3607_1_rib_cplx2 | several | - | - | -
tl_term_b3607_1_rib_RF2_2 | GTP C10H12N5O14P3 + 2 H2O + tl_term_b3607_1_rib_cplx2 → EF-G.GDP + EF-Tu.GDP + RF2_mono_inact + RF3_mono.GDP_inact + Rrf_mono_inact + b3607 [aa] + b3607_mRNA_2 + GDP C10H12N5O11P2 + 3 H+ + ile1_tRNA + 3 Phosphate + rib_70 | several | - | - | -
tl_term_b3607_8_rib1 | 8 RF1_mono + 8 RF3_mono.GDP + 8 Rrf_mono + rib_70_elo2_b3607_8_cplx ⇌ tl_term_b3607_8_rib_cplx | several | - | - | -
tl_term_b3607_8_rib2 | 8 GTP C10H12N5O14P3 + 16 H2O + tl_term_b3607_8_rib_cplx → 8 EF-G.GDP + 8 EF-Tu.GDP + 8 RF1_mono_inact + 8 RF3_mono.GDP_inact + 8 Rrf_mono_inact + 8 b3607 [aa] + b3607_mRNA_2 + 8 GDP C10H12N5O11P2 + 24 H+ + 8 ile1_tRNA + 24 Phosphate + 8 rib_70 | several | - | - | -
tl_term_b3607_8_rib_RF2_1 | 8 RF2_mono + 8 RF3_mono.GDP + 8 Rrf_mono + rib_70_elo2_b3607_8_cplx ⇌ tl_term_b3607_8_rib_cplx2 | several | - | - | -
tl_term_b3607_8_rib_RF2_2 | 8 GTP C10H12N5O14P3 + 16 H2O + tl_term_b3607_8_rib_cplx2 → 8 EF-G.GDP + 8 EF-Tu.GDP + 8 RF2_mono_inact + 8 RF3_mono.GDP_inact + 8 Rrf_mono_inact + 8 b3607 [aa] + b3607_mRNA_2 + 8 GDP C10H12N5O11P2 + 24 H+ + 8 ile1_tRNA + 24 Phosphate + 8 rib_70 | several | - | - | -
tl_term_b3635_15_rib1 | 15 RF1_mono + 15 RF3_mono.GDP + 15 Rrf_mono + rib_70_elo2_b3635_15_cplx ⇌ tl_term_b3635_15_rib_cplx | several | - | - | -
tl_term_b3635_15_rib2 | 15 GTP C10H12N5O14P3 + 30 H2O + tl_term_b3635_15_rib_cplx → 15 EF-G.GDP + 15 EF-Tu.GDP + 15 RF1_mono_inact + 15 RF3_mono.GDP_inact + 15 Rrf_mono_inact + 15 b3635 [aa] + b3635_mRNA_2 + 15 GDP C10H12N5O11P2 + 45 H+ + 15 lys1_tRNA + 45 Phosphate + 15 rib_70 | several | - | - | -
tl_term_b3635_15_rib_RF2_1 | 15 RF2_mono + 15 RF3_mono.GDP + 15 Rrf_mono + rib_70_elo2_b3635_15_cplx ⇌ tl_term_b3635_15_rib_cplx2 | several | - | - | -
tl_term_b3635_15_rib_RF2_2 | 15 GTP C10H12N5O14P3 + 30 H2O + tl_term_b3635_15_rib_cplx2 → 15 EF-G.GDP + 15 EF-Tu.GDP + 15 RF2_mono_inact + 15 RF3_mono.GDP_inact + 15 Rrf_mono_inact + 15 b3635 [aa] + b3635_mRNA_2 + 15 GDP C10H12N5O11P2 + 45 H+ + 15 lys1_tRNA + 45 Phosphate + 15 rib_70 | several | - | - | -
tl_term_b3635_1_rib1 | RF1_mono + RF3_mono.GDP + Rrf_mono + rib_70_elo2_b3635_1_cplx ⇌ tl_term_b3635_1_rib_cplx | several | - | - | -
tl_term_b3635_1_rib2 | GTP C10H12N5O14P3 + 2 H2O + tl_term_b3635_1_rib_cplx → EF-G.GDP + EF-Tu.GDP + RF1_mono_inact + RF3_mono.GDP_inact + Rrf_mono_inact + b3635 [aa] + b3635_mRNA_2 + GDP C10H12N5O11P2 + 3 H+ + lys1_tRNA + 3 Phosphate + rib_70 | several | - | - | -
tl_term_b3635_1_rib_RF2_1 | RF2_mono + RF3_mono.GDP + Rrf_mono + rib_70_elo2_b3635_1_cplx ⇌ tl_term_b3635_1_rib_cplx2 | several | - | - | -
tl_term_b3635_1_rib_RF2_2 | GTP C10H12N5O14P3 + 2 H2O + tl_term_b3635_1_rib_cplx2 → EF-G.GDP + EF-Tu.GDP + RF2_mono_inact + RF3_mono.GDP_inact + Rrf_mono_inact + b3635 [aa] + b3635_mRNA_2 + GDP C10H12N5O11P2 + 3 H+ + lys1_tRNA + 3 Phosphate + rib_70 | several | - | - | -
tl_term_b3635_7_rib1 | 7 RF1_mono + 7 RF3_mono.GDP + 7 Rrf_mono + rib_70_elo2_b3635_7_cplx ⇌ tl_term_b3635_7_rib_cplx | several | - | - | -
tl_term_b3635_7_rib2 | 7 GTP C10H12N5O14P3 + 14 H2O + tl_term_b3635_7_rib_cplx → 7 EF-G.GDP + 7 EF-Tu.GDP + 7 RF1_mono_inact + 7 RF3_mono.GDP_inact + 7 Rrf_mono_inact + 7 b3635 [aa] + b3635_mRNA_2 + 7 GDP C10H12N5O11P2 + 21 H+ + 7 lys1_tRNA + 21 Phosphate + 7 rib_70 | several | - | - | -
tl_term_b3635_7_rib_RF2_1 | 7 RF2_mono + 7 RF3_mono.GDP + 7 Rrf_mono + rib_70_elo2_b3635_7_cplx ⇌ tl_term_b3635_7_rib_cplx2 | several | - | - | -
tl_term_b3635_7_rib_RF2_2 | 7 GTP C10H12N5O14P3 + 14 H2O + tl_term_b3635_7_rib_cplx2 → 7 EF-G.GDP + 7 EF-Tu.GDP + 7 RF2_mono_inact + 7 RF3_mono.GDP_inact + 7 Rrf_mono_inact + 7 b3635 [aa] + b3635_mRNA_2 + 7 GDP C10H12N5O11P2 + 21 H+ + 7 lys1_tRNA + 21 Phosphate + 7 rib_70 | several | - | - | -
tl_term_b3636_1_rib1 | RF1_mono + RF3_mono.GDP + Rrf_mono + rib_70_elo2_b3636_1_cplx ⇌ tl_term_b3636_1_rib_cplx | several | - | - | -
tl_term_b3636_1_rib2 | GTP C10H12N5O14P3 + 2 H2O + tl_term_b3636_1_rib_cplx → EF-G.GDP + EF-Tu.GDP + RF1_mono_inact + RF3_mono.GDP_inact + Rrf_mono_inact + b3636 [aa] + b3636_mRNA_2 + GDP C10H12N5O11P2 + 3 H+ + lys1_tRNA + 3 Phosphate + rib_70 | several | - | - | -
tl_term_b3636_1_rib_RF2_1 | RF2_mono + RF3_mono.GDP + Rrf_mono + rib_70_elo2_b3636_1_cplx ⇌ tl_term_b3636_1_rib_cplx2 | several | - | - | -
tl_term_b3636_1_rib_RF2_2 | GTP C10H12N5O14P3 + 2 H2O + tl_term_b3636_1_rib_cplx2 → EF-G.GDP + EF-Tu.GDP + RF2_mono_inact + RF3_mono.GDP_inact + Rrf_mono_inact + b3636 [aa] + b3636_mRNA_2 + GDP C10H12N5O11P2 + 3 H+ + lys1_tRNA + 3 Phosphate + rib_70 | several | - | - | -
tl_term_b3636_3_rib1 | 3 RF1_mono + 3 RF3_mono.GDP + 3 Rrf_mono + rib_70_elo2_b3636_3_cplx ⇌ tl_term_b3636_3_rib_cplx | several | - | - | -
tl_term_b3636_3_rib2 | 3 GTP C10H12N5O14P3 + 6 H2O + tl_term_b3636_3_rib_cplx → 3 EF-G.GDP + 3 EF-Tu.GDP + 3 RF1_mono_inact + 3 RF3_mono.GDP_inact + 3 Rrf_mono_inact + 3 b3636 [aa] + b3636_mRNA_2 + 3 GDP C10H12N5O11P2 + 9 H+ + 3 lys1_tRNA + 9 Phosphate + 3 rib_70 | several | - | - | -
tl_term_b3636_3_rib_RF2_1 | 3 RF2_mono + 3 RF3_mono.GDP + 3 Rrf_mono + rib_70_elo2_b3636_3_cplx ⇌ tl_term_b3636_3_rib_cplx2 | several | - | - | -
tl_term_b3636_3_rib_RF2_2 | 3 GTP C10H12N5O14P3 + 6 H2O + tl_term_b3636_3_rib_cplx2 → 3 EF-G.GDP + 3 EF-Tu.GDP + 3 RF2_mono_inact + 3 RF3_mono.GDP_inact + 3 Rrf_mono_inact + 3 b3636 [aa] + b3636_mRNA_2 + 3 GDP C10H12N5O11P2 + 9 H+ + 3 lys1_tRNA + 9 Phosphate + 3 rib_70 | several | - | - | -
tl_term_b3637_1_rib1 | RF1_mono + RF3_mono.GDP + Rrf_mono + rib_70_elo2_b3637_1_cplx ⇌ tl_term_b3637_1_rib_cplx | several | - | - | -
tl_term_b3637_1_rib2 | GTP C10H12N5O14P3 + 2 H2O + tl_term_b3637_1_rib_cplx → EF-G.GDP + EF-Tu.GDP + RF1_mono_inact + RF3_mono.GDP_inact + Rrf_mono_inact + b3637 [aa] + b3637_mRNA_2 + GDP C10H12N5O11P2 + 3 H+ + 3 Phosphate + rib_70 + tyr1_tRNA | several | - | - | -
tl_term_b3637_1_rib_RF2_1 | RF2_mono + RF3_mono.GDP + Rrf_mono + rib_70_elo2_b3637_1_cplx ⇌ tl_term_b3637_1_rib_cplx2 | several | - | - | -
tl_term_b3637_1_rib_RF2_2 | GTP C10H12N5O14P3 + 2 H2O + tl_term_b3637_1_rib_cplx2 → EF-G.GDP + EF-Tu.GDP + RF2_mono_inact + RF3_mono.GDP_inact + Rrf_mono_inact + b3637 [aa] + b3637_mRNA_2 + GDP C10H12N5O11P2 + 3 H+ + 3 Phosphate + rib_70 + tyr1_tRNA | several | - | - | -
tl_term_b3637_2_rib1 | 2 RF1_mono + 2 RF3_mono.GDP + 2 Rrf_mono + rib_70_elo2_b3637_2_cplx ⇌ tl_term_b3637_2_rib_cplx | several | - | - | -
tl_term_b3637_2_rib2 | 2 GTP C10H12N5O14P3 + 4 H2O + tl_term_b3637_2_rib_cplx → 2 EF-G.GDP + 2 EF-Tu.GDP + 2 RF1_mono_inact + 2 RF3_mono.GDP_inact + 2 Rrf_mono_inact + 2 b3637 [aa] + b3637_mRNA_2 + 2 GDP C10H12N5O11P2 + 6 H+ + 6 Phosphate + 2 rib_70 + 2 tyr1_tRNA | several | - | - | -
tl_term_b3637_2_rib_RF2_1 | 2 RF2_mono + 2 RF3_mono.GDP + 2 Rrf_mono + rib_70_elo2_b3637_2_cplx ⇌ tl_term_b3637_2_rib_cplx2 | several | - | - | -
tl_term_b3637_2_rib_RF2_2 | 2 GTP C10H12N5O14P3 + 4 H2O + tl_term_b3637_2_rib_cplx2 → 2 EF-G.GDP + 2 EF-Tu.GDP + 2 RF2_mono_inact + 2 RF3_mono.GDP_inact + 2 Rrf_mono_inact + 2 b3637 [aa] + b3637_mRNA_2 + 2 GDP C10H12N5O11P2 + 6 H+ + 6 Phosphate + 2 rib_70 + 2 tyr1_tRNA | several | - | - | -
tl_term_b3637_4_rib1 | 4 RF1_mono + 4 RF3_mono.GDP + 4 Rrf_mono + rib_70_elo2_b3637_4_cplx ⇌ tl_term_b3637_4_rib_cplx | several | - | - | -
tl_term_b3637_4_rib2 | 4 GTP C10H12N5O14P3 + 8 H2O + tl_term_b3637_4_rib_cplx → 4 EF-G.GDP + 4 EF-Tu.GDP + 4 RF1_mono_inact + 4 RF3_mono.GDP_inact + 4 Rrf_mono_inact + 4 b3637 [aa] + b3637_mRNA_2 + 4 GDP C10H12N5O11P2 + 12 H+ + 12 Phosphate + 4 rib_70 + 4 tyr1_tRNA | several | - | - | -
tl_term_b3637_4_rib_RF2_1 | 4 RF2_mono + 4 RF3_mono.GDP + 4 Rrf_mono + rib_70_elo2_b3637_4_cplx ⇌ tl_term_b3637_4_rib_cplx2 | several | - | - | -
tl_term_b3637_4_rib_RF2_2 | 4 GTP C10H12N5O14P3 + 8 H2O + tl_term_b3637_4_rib_cplx2 → 4 EF-G.GDP + 4 EF-Tu.GDP + 4 RF2_mono_inact + 4 RF3_mono.GDP_inact + 4 Rrf_mono_inact + 4 b3637 [aa] + b3637_mRNA_2 + 4 GDP C10H12N5O11P2 + 12 H+ + 12 Phosphate + 4 rib_70 + 4 tyr1_tRNA | several | - | - | -
tl_term_b3638_13_rib1 | 13 RF1_mono + 13 RF3_mono.GDP + 13 Rrf_mono + rib_70_elo2_b3638_13_cplx ⇌ tl_term_b3638_13_rib_cplx | several | - | - | -
tl_term_b3638_13_rib2 | 13 GTP C10H12N5O14P3 + 26 H2O + tl_term_b3638_13_rib_cplx → 13 EF-G.GDP + 13 EF-Tu.GDP + 13 RF1_mono_inact + 13 RF3_mono.GDP_inact + 13 Rrf_mono_inact + 13 b3638 [aa] + b3638_mRNA_2 + 13 GDP C10H12N5O11P2 + 39 H+ + 13 ile1_tRNA + 39 Phosphate + 13 rib_70 | several | - | - | -
tl_term_b3638_13_rib_RF2_1 | 13 RF2_mono + 13 RF3_mono.GDP + 13 Rrf_mono + rib_70_elo2_b3638_13_cplx ⇌ tl_term_b3638_13_rib_cplx2 | several | - | - | -
tl_term_b3638_13_rib_RF2_2 | 13 GTP C10H12N5O14P3 + 26 H2O + tl_term_b3638_13_rib_cplx2 → 13 EF-G.GDP + 13 EF-Tu.GDP + 13 RF2_mono_inact + 13 RF3_mono.GDP_inact + 13 Rrf_mono_inact + 13 b3638 [aa] + b3638_mRNA_2 + 13 GDP C10H12N5O11P2 + 39 H+ + 13 ile1_tRNA + 39 Phosphate + 13 rib_70 | several | - | - | -
tl_term_b3638_1_rib1 | RF1_mono + RF3_mono.GDP + Rrf_mono + rib_70_elo2_b3638_1_cplx ⇌ tl_term_b3638_1_rib_cplx | several | - | - | -
tl_term_b3638_1_rib2 | GTP C10H12N5O14P3 + 2 H2O + tl_term_b3638_1_rib_cplx → EF-G.GDP + EF-Tu.GDP + RF1_mono_inact + RF3_mono.GDP_inact + Rrf_mono_inact + b3638 [aa] + b3638_mRNA_2 + GDP C10H12N5O11P2 + 3 H+ + ile1_tRNA + 3 Phosphate + rib_70 | several | - | - | -
tl_term_b3638_1_rib_RF2_1 | RF2_mono + RF3_mono.GDP + Rrf_mono + rib_70_elo2_b3638_1_cplx ⇌ tl_term_b3638_1_rib_cplx2 | several | - | - | -
tl_term_b3638_1_rib_RF2_2 | GTP C10H12N5O14P3 + 2 H2O + tl_term_b3638_1_rib_cplx2 → EF-G.GDP + EF-Tu.GDP + RF2_mono_inact + RF3_mono.GDP_inact + Rrf_mono_inact + b3638 [aa] + b3638_mRNA_2 + GDP C10H12N5O11P2 + 3 H+ + ile1_tRNA + 3 Phosphate + rib_70 | several | - | - | -
tl_term_b3638_6_rib1 | 6 RF1_mono + 6 RF3_mono.GDP + 6 Rrf_mono + rib_70_elo2_b3638_6_cplx ⇌ tl_term_b3638_6_rib_cplx | several | - | - | -
tl_term_b3638_6_rib2 | 6 GTP C10H12N5O14P3 + 12 H2O + tl_term_b3638_6_rib_cplx → 6 EF-G.GDP + 6 EF-Tu.GDP + 6 RF1_mono_inact + 6 RF3_mono.GDP_inact + 6 Rrf_mono_inact + 6 b3638 [aa] + b3638_mRNA_2 + 6 GDP C10H12N5O11P2 + 18 H+ + 6 ile1_tRNA + 18 Phosphate + 6 rib_70 | several | - | - | -
tl_term_b3638_6_rib_RF2_1 | 6 RF2_mono + 6 RF3_mono.GDP + 6 Rrf_mono + rib_70_elo2_b3638_6_cplx ⇌ tl_term_b3638_6_rib_cplx2 | several | - | - | -
tl_term_b3638_6_rib_RF2_2 | 6 GTP C10H12N5O14P3 + 12 H2O + tl_term_b3638_6_rib_cplx2 → 6 EF-G.GDP + 6 EF-Tu.GDP + 6 RF2_mono_inact + 6 RF3_mono.GDP_inact + 6 Rrf_mono_inact + 6 b3638 [aa] + b3638_mRNA_2 + 6 GDP C10H12N5O11P2 + 18 H+ + 6 ile1_tRNA + 18 Phosphate + 6 rib_70 | several | - | - | -
tl_term_b3642_12_rib1 | 12 RF1_mono + 12 RF3_mono.GDP + 12 Rrf_mono + rib_70_elo2_b3642_12_cplx ⇌ tl_term_b3642_12_rib_cplx | several | - | - | -
tl_term_b3642_12_rib2 | 12 GTP C10H12N5O14P3 + 24 H2O + tl_term_b3642_12_rib_cplx → 12 EF-G.GDP + 12 EF-Tu.GDP + 12 RF1_mono_inact + 12 RF3_mono.GDP_inact + 12 Rrf_mono_inact + 12 b3642 [aa] + b3642_mRNA_2 + 12 GDP C10H12N5O11P2 + 36 H+ + 36 Phosphate + 12 rib_70 + 12 val3_tRNA | several | - | - | -
b3642_CONV2 | b3642_mRNA_2 → b3642_mRNA_1 | several | - | - | -